One subsystem of AGORA2 Escherichia coli O157 H7 str EC536, a genome-scale metabolic model of Escherichia coli O157 H7 str EC536, version 2.01: 5 reactions and 3 genes.

1. Propanoate:CoA ligase (AMP-forming) irreversible
   ATP + proton + Propionate => Propinol adenylate + Diphosphate  (cytosol)
   Genes: EC536_RS0105990

2. Propinol Adenylate:Coa Ligase (AMP-Forming) Ec:6.2.1.17 Ec:6.2.1.1
   Propinol adenylate + Coenzyme A <=> AMP + proton + Propanoyl-CoA  (cytosol)
   Genes: EC536_RS0105990
   MetaNetX MNXR5630

3. ATP:(R)-Glycerate 3-Phosphotransferase Ec:2.7.1.31
   ATP + D-glycerate => 3-Phospho-D-glycerate + ADP + proton  (cytosol)
   Genes: EC536_RS0114965
   MetaNetX MNXR2756

4. Isocitrate:NADP+ Oxidoreductase (Decarboxylating) Ec:1.1.1.42
   Isocitrate + Nicotinamide adenine dinucleotide phosphate <=> oxalatosuccinate(3-) + proton + Nicotinamide adenine dinucleotide phosphate - reduced  (cytosol)
   Genes: EC536_RS0102235
   KEGG R01899; MetaNetX MNXR105340

5. Oxalosuccinate:NADP+ Oxidoreductase (Decarboxylating) Ec:1.1.1.42
   oxalatosuccinate(3-) + proton => 2-Oxoglutarate + Carbon dioxide  (cytosol)
   Genes: EC536_RS0102235
   KEGG R00268; MetaNetX MNXR105305

Subsystem: Unassigned